Purine synthesis in Enterococcus faecalis 7330948 5
Subsystem of AGORA2 Enterococcus faecalis 7330948 5, a genome-scale metabolic model of Enterococcus faecalis 7330948 5, version 2.01. It holds 11 reactions and 13 genes.

1. adenylsuccinate lyase (ADSL1r), EC 4.3.2.2
   N6-(1,2-Dicarboxyethyl)-AMP <=> AMP + Fumarate  (cytosol)
   Genes: QA3_RS08445
   Rhea 16856; KEGG R01083; MetaNetX MNXR95493

2. adenylosuccinate lyase (ADSL2r), EC 4.3.2.2
   (S)-2-[5-Amino-1-(5-phospho-D-ribosyl)imidazole-4-carboxamido]succinate <=> 5-Amino-1-(5-Phospho-D-ribosyl)imidazole-4-carboxamide + Fumarate  (cytosol)
   Genes: QA3_RS08445
   MetaNetX MNXR95494

3. Phosphoribosylaminoimidazolecarboxamide Formyltransferase (AICART), EC 2.1.2.3
   10-Formyltetrahydrofolate + 5-Amino-1-(5-Phospho-D-ribosyl)imidazole-4-carboxamide <=> 5-Formamido-1-(5-phospho-D-ribosyl)imidazole-4-carboxamide + 5,6,7,8-Tetrahydrofolate  (cytosol)
   Genes: 1151204.3.664_12.peg
   Rhea 22195; KEGG R04560; MetaNetX MNXR95639

4. IMP Cyclohydrolase (IMPC), EC 2.1.2.3, 3.5.4.10
   H2O + IMP <=> 5-Formamido-1-(5-phospho-D-ribosyl)imidazole-4-carboxamide  (cytosol)
   Genes: 1151204.3.664_12.peg
   Rhea 18448; KEGG R01127; MetaNetX MNXR100783

5. Glutamine Phosphoribosyldiphosphate Amidotransferase (GLUPRT), EC 2.4.2.14
   L-glutamine + H2O + 5-Phospho-alpha-D-ribose 1-diphosphate => L-glutamate + Diphosphate + 5-Phospho-beta-D-ribosylamine  (cytosol)
   Genes: 1151204.3.667.peg
   Rhea 14908; KEGG R01072; MetaNetX MNXR100287

6. phosphoribosylglycinamide synthetase (PRAGS), EC 6.3.4.13
   ATP + Glycine + 5-Phospho-beta-D-ribosylamine => ADP + N1-(5-Phospho-D-ribosyl)glycinamide + H+ + phosphate  (cytosol)
   Genes: 1151204.3.663.peg
   MetaNetX MNXR69784

7. phosphoribosylglycinamide formyltransferase, irreversible (GARFTi), EC 2.1.2.2
   10-Formyltetrahydrofolate + N1-(5-Phospho-D-ribosyl)glycinamide => N2-Formyl-N1-(5-phospho-D-ribosyl)glycinamide + H+ + 5,6,7,8-Tetrahydrofolate  (cytosol)
   Genes: 1151204.3.665_3.peg
   MetaNetX MNXR2551

8. Phosphoribosylformylglycinamidine Synthase (PRFGS), EC 6.3.5.3
   ATP + N2-Formyl-N1-(5-phospho-D-ribosyl)glycinamide + L-glutamine + H2O => ADP + 2-(Formamido)-N1-(5-phospho-D-ribosyl)acetamidine + L-glutamate + H+ + phosphate  (cytosol)
   Genes: 1151204.3.668_5.peg or 1151204.3.669_6.peg or 1151204.3.670_7.peg
   MetaNetX MNXR103165

9. phosphoribosylaminoimidazole synthase (PRAIS), EC 6.3.3.1
   ATP + 2-(Formamido)-N1-(5-phospho-D-ribosyl)acetamidine => ADP + 5-amino-1-(5-phospho-D-ribosyl)imidazole + 2 H+ + phosphate  (cytosol)
   Genes: 1151204.3.666_8.peg
   MetaNetX MNXR103157

10. Phosphoribosylaminoimidazole carboxylase (AIRC4), EC 4.1.1.21
   5-amino-1-(5-phospho-D-ribosyl)imidazole + ATP + Bicarbonate => 5-amino-1-(5-phospho-D-ribosyl)imidazole-4-carboxylate + ADP + H+ + phosphate  (cytosol)
   Genes: 1151204.3.672_9.peg or 1151204.3.673_22.peg or 1151204.3.993_9.peg
   MetaNetX MNXR79878

11. phosphoribosylaminoimidazolesuccinocarboxamide synthase (PRASCSi), EC 6.3.2.6
   5-amino-1-(5-phospho-D-ribosyl)imidazole-4-carboxylate + L-aspartate + ATP => (S)-2-[5-Amino-1-(5-phospho-D-ribosyl)imidazole-4-carboxamido]succinate + ADP + H+ + phosphate  (cytosol)
   Genes: 1151204.3.671_10.peg
   MetaNetX MNXR103158